905011.0 (lanl/friendlyNets): Pantothenate and CoA biosynthesis
Organism: uncultured Anaerotruncus sp.
8 reactions and 5 genes.
The model file names no subsystems; reactions are grouped by the subsystem or pathway that their identifiers have in BiGG, VMH, KEGG or MetaCyc, so a group may be only a fragment of its pathway.

1. CoA:apo-[acyl-carrier-protein] pantetheinephosphotransferase (rxn06023_c0), EC 2.7.8.-, 2.7.8.7
   apo-ACP + CoA <-> Adenosine 3-5-bisphosphate + ACP  (cytosol)
   Genes: SCJ87825.1

2. ATP:pantothenate 4'-phosphotransferase (rxn12510_c0), EC 2.7.1.33
   PAN + ATP -> ADP + H+ + 4-phosphopantothenate  (cytosol)
   Genes: SCJ53487.1 or SCJ58587.1

3. (R)-4'-Phosphopantothenate:L-cysteine ligase (rxn09177_c0), EC 6.3.2.5
   CTP + L-Cysteine + 4-phosphopantothenate -> (R)-4'-Phosphopantothenoyl-L-cysteine + PPi + CMP + 2 H+  (cytosol)
   Genes: SCJ54031.1

4. N-[(R)-4'-Phosphopantothenoyl]-L-cysteine carboxy-lyase (rxn02341_c0), EC 4.1.1.36
   H+ + (R)-4'-Phosphopantothenoyl-L-cysteine -> CO2 + Phosphopantetheine  (cytosol)
   Genes: SCJ54031.1

5. ATP:pantetheine-4'-phosphate adenylyltransferase (rxn02175_c0), EC 2.7.7.3
   Phosphopantetheine + ATP -> Dephospho-CoA + PPi  (cytosol)
   Genes: SCJ89702.1

6. (R)-4'-Phosphopantothenate:L-cysteine ligase (rxn12512_c0), EC 6.3.2.5, 6.3.2.51
   ATP + L-Cysteine + 4-phosphopantothenate -> PPi + AMP + 2 H+ + (R)-4'-Phosphopantothenoyl-L-cysteine  (cytosol)
   Genes: SCJ54031.1

7. ATP:pantothenate 4'-phosphotransferase (rxn03047_c0), EC 2.7.1.33
   N-Pantothenoylcysteine + ATP -> ADP + H+ + (R)-4'-Phosphopantothenoyl-L-cysteine  (cytosol)
   Genes: SCJ53487.1 or SCJ58587.1

8. ATP:pantothenate 4'-phosphotransferase (rxn02128_c0), EC 2.7.1.33, 2.7.1.34
   Pantetheine + ATP -> ADP + H+ + Phosphopantetheine  (cytosol)
   Genes: SCJ53487.1 or SCJ58587.1

Genes: SCJ54031.1, SCJ89702.1, SCJ87825.1, SCJ53487.1, SCJ58587.1